A KEGG organism pathway
Organism: Yoonia rhodophyticola (Prokaryotes > Bacteria > Alphaproteobacteria > Yoonia)
Genes are placed on KEGG's reference pathway by orthology. The organism may not use every step.
Only part of this genome's gene assignments is listed here.

Reactions
  2-Oxo-2,3-dihydrofuran-5-acetate => 3-Oxoadipate. 2-Oxo-2,3-dihydrofuran-5-acetate + H2O <=> 3-Oxoadipate (R02991, EC 3.1.1.24). Catalysed by 3-oxoadipate enol-lactonase: pcaD (AABB31_13045), pcaD (AABB31_19485).
  3,4-Dihydroxybenzoate => 3-Carboxy-cis,cis-muconate. 3,4-Dihydroxybenzoate + Oxygen <=> 3-Carboxy-cis,cis-muconate (R01631, EC 1.13.11.3). Catalysed by protocatechuate 3,4-dioxygenase, alpha subunit: pcaG (AABB31_08620), pcaG (AABB31_13030); protocatechuate 3,4-dioxygenase, beta subunit: pcaH (AABB31_08615), pcaH (AABB31_13035).
  4-Hydroxybenzoate => 3,4-Dihydroxybenzoate. 4-Hydroxybenzoate + Oxygen + NADPH + H+ <=> 3,4-Dihydroxybenzoate + NADP+ + H2O (R01298, EC 1.14.13.2). Catalysed by p-hydroxybenzoate 3-monooxygenase: pobA (AABB31_08605), pobA (AABB31_13050).

This pathway is Degradation of aromatic compounds - Yoonia rhodophyticola.
KEGG pathway yrh01220
Class: Pathway map
